Path2Models BMID000000142396: Carotenoid biosynthesis
Organism: Mycobacterium tuberculosis UT205
3 reactions and 1 gene.
The model assigns no subsystems; reactions are grouped by the KEGG pathway of their KEGG reaction, so a group may be only a fragment of its pathway. Arrows are two-way because the pipeline did not curate directions.

- 2 Geranylgeranyl diphosphate ⇌ diphosphate(3-) + (1R,2R,3R)-prephytoene diphosphate in the intracellular. Geranylgeranyl-diphosphate:geranylgeranyl-diphosphate geranylgeranyltransferase (EC 2.5.1.32, 2.5.1.99), encoded by UDA_3397c.
- diphosphate(3-) + 15-cis-phytoene ⇌ (1R,2R,3R)-prephytoene diphosphate in the intracellular. prephytoene diphosphate:geranylgeranyl-diphosphate geranylgeranyltransferase (EC 2.5.1.32), encoded by UDA_3397c.
- diphosphate(3-) + all-trans-phytoene ⇌ (1R,2R,3R)-prephytoene diphosphate in the intracellular. prephytoene diphosphate:geranylgeranyl-diphosphate geranylgeranyltransferase (EC 2.5.1.32, 2.5.1.99), encoded by UDA_3397c.